even iso-branched-chain fatty acid biosynthesis in Phenylobacterium zucineum
Subsystem of Phenylobacterium-zucineum (paromita98/RECONSTRUCTION-OF-GENOME-SCALE-METABOLIC-MODEL), a genome-scale metabolic model of Phenylobacterium zucineum. It holds 71 reactions and 27 genes.

- 2-Oxoglutarate + L-Leucine <=> L-Glutamate + 4MOP in the cytosol. L-Leucine:2-oxoglutarate aminotransferase (EC 2.6.1.42), encoded by NC_011144_1_2259604_2258531 or NC_011144_1_2675833_2674814.
- 2-Oxoglutarate + L-Valine <=> L-Glutamate + 3-Methyl-2-oxobutanoate in the cytosol. L-Valine:2-oxoglutarate aminotransferase (EC 2.6.1.42), encoded by NC_011144_1_2259604_2258531 or NC_011144_1_2675833_2674814.
- 2-Oxoglutarate + L-Isoleucine <=> L-Glutamate + 3MOP in the cytosol. L-Isoleucine:2-oxoglutarate aminotransferase (EC 2.6.1.42), encoded by NC_011144_1_2259604_2258531 or NC_011144_1_2675833_2674814.
- NAD + CoA + 3MOP => CO2 + NADH + 2-Methylbutyryl-CoA in the cytosol. (S)-3-methyl-2-oxopentanoate:NAD+ 2-oxidoreductase (CoA-methylbutanoylating) (EC 1.2.1.25), encoded by NC_011144_1_1953383_1952433 or NC_011144_1_2394185_2395129.
- NAD + CoA + 3-Methyl-2-oxobutanoate => CO2 + NADH + Isobutyryl-CoA in the cytosol. 3-methyl-2-oxobutanoate:NAD+ oxidoreductase (CoA-mehtylpropanoylating) (EC 1.2.1.25), encoded by NC_011144_1_1953383_1952433 or NC_011144_1_2394185_2395129.
- NAD + CoA + 4MOP => CO2 + NADH + Isovaleryl-CoA in the cytosol. 4-methyl-2-oxopentanoate:NAD+ oxidoreductase (CoA-mehtylpropanoylating) (EC 1.2.1.25), encoded by NC_011144_1_1953383_1952433 or NC_011144_1_2394185_2395129.
- H+ + NADH + (2E)-Dodecenoyl-[acp] => NAD + Dodecanoyl-ACP in the cytosol. Dodecanoyl-[acyl-carrier protein]:malonyl-CoA C-acyltransferase(decarboxylating, oxoacyl- and enoyl-reducing) (EC 2.3.1.86), encoded by NC_011144_1_1326487_1327887 or NC_011144_1_1526138_1527742 or NC_011144_1_2136896_2138434 or NC_011144_1_2306868_2308439 or NC_011144_1_23624_22857 or NC_011144_1_2389174_2390700 or NC_011144_1_2878991_2877495 or NC_011144_1_2881995_2880433 or NC_011144_1_3138353_3136779 or NC_011144_1_3489479_3490900 or NC_011144_1_3738703_3737072 or NC_011144_1_726438_727973.
- H+ + Dodecanoyl-ACP + Malonyl-acyl-carrierprotein- => CO2 + 3-oxotetradecanoyl-acp + ACP in the cytosol. dodecanoyl-[acyl-carrier-protein]:malonyl-[acyl-carrier-protein] C-acyltransferase (decarboxylating) (EC 2.3.1.179, 2.3.1.41), encoded by NC_011144_1_1326487_1327887 or NC_011144_1_1526138_1527742 or NC_011144_1_1760695_1761966 or NC_011144_1_1866326_1865367 or NC_011144_1_2136896_2138434 or NC_011144_1_2306868_2308439 or NC_011144_1_2389174_2390700 or NC_011144_1_25168_23960 or NC_011144_1_2878991_2877495 or NC_011144_1_2881995_2880433 or NC_011144_1_3138353_3136779 or NC_011144_1_3489479_3490900 or NC_011144_1_3738703_3737072 or NC_011144_1_726438_727973.
- NADP + HMA <=> H+ + NADPH + 3-oxotetradecanoyl-acp in the cytosol. (3R)-3-Hydroxytetradecanoyl-[acyl-carrier-protein]:NADP+ oxidoreductase (EC 2.3.1.86), encoded by NC_011144_1_1326487_1327887 or NC_011144_1_1526138_1527742 or NC_011144_1_1759508_1760245 or NC_011144_1_2136896_2138434 or NC_011144_1_2306868_2308439 or NC_011144_1_2389174_2390700 or NC_011144_1_2878991_2877495 or NC_011144_1_2881995_2880433 or NC_011144_1_3138353_3136779 or NC_011144_1_3489479_3490900 or NC_011144_1_3738703_3737072 or NC_011144_1_726438_727973.
- H2O + Dodecanoyl-ACP => H+ + ACP + ddca in the cytosol. Dodecanoyl-[acyl-carrier-protein] hydrolase (EC 3.1.2.21), encoded by NC_011143_1_166712_164898 or NC_011143_1_252048_249799 or NC_011144_1_1187991_1190270 or NC_011144_1_1671733_1669280 or NC_011144_1_1673656_1675590 or NC_011144_1_3221636_3219561.
- (R)-3-Hydroxybutanoyl-[acyl-carrier protein] => H2O + But-2-enoyl-[acyl-carrier protein] in the cytosol. (3R)-3-Hydroxybutanoyl-[acyl-carrier-protein] hydro-lyase (EC 4.2.1.59, 4.2.1.58, 4.2.1.60, 4.2.1.61), encoded by NC_011144_1_25713_25213.
- H+ + NADH + But-2-enoyl-[acyl-carrier protein] => NAD + Butyryl-ACP in the cytosol. Butyryl-[acyl-carrier protein]:malonyl-CoA C-acyltransferase(decarboxylating, oxoacyl- and enoyl-reducing) (EC 2.3.1.86), encoded by NC_011144_1_1326487_1327887 or NC_011144_1_1526138_1527742 or NC_011144_1_2136896_2138434 or NC_011144_1_2306868_2308439 or NC_011144_1_23624_22857 or NC_011144_1_2389174_2390700 or NC_011144_1_2878991_2877495 or NC_011144_1_2881995_2880433 or NC_011144_1_3138353_3136779 or NC_011144_1_3489479_3490900 or NC_011144_1_3738703_3737072 or NC_011144_1_726438_727973.
- H+ + Butyryl-ACP + Malonyl-acyl-carrierprotein- => CO2 + 3-Oxohexanoyl-[acp] + ACP in the cytosol. butyryl-[acyl-carrier protein]:malonyl-[acyl-carrier-protein] C-acyltransferase (decarboxylating) (EC 2.3.1.179, 2.3.1.41), encoded by NC_011144_1_1326487_1327887 or NC_011144_1_1526138_1527742 or NC_011144_1_1760695_1761966 or NC_011144_1_1866326_1865367 or NC_011144_1_2136896_2138434 or NC_011144_1_2306868_2308439 or NC_011144_1_2389174_2390700 or NC_011144_1_25168_23960 or NC_011144_1_2878991_2877495 or NC_011144_1_2881995_2880433 or NC_011144_1_3138353_3136779 or NC_011144_1_3489479_3490900 or NC_011144_1_3738703_3737072 or NC_011144_1_726438_727973.
- NADP + D-3-Hydroxyhexanoyl-[acp] <=> H+ + NADPH + 3-Oxohexanoyl-[acp] in the cytosol. (3R)-3-Hydroxyhexanoyl-[acyl-carrier-protein]:NADP+ oxidoreductase (EC 2.3.1.86), encoded by NC_011144_1_1326487_1327887 or NC_011144_1_1526138_1527742 or NC_011144_1_1759508_1760245 or NC_011144_1_2136896_2138434 or NC_011144_1_2306868_2308439 or NC_011144_1_2389174_2390700 or NC_011144_1_2878991_2877495 or NC_011144_1_2881995_2880433 or NC_011144_1_3138353_3136779 or NC_011144_1_3489479_3490900 or NC_011144_1_3738703_3737072 or NC_011144_1_726438_727973.
- H+ + NADPH + But-2-enoyl-[acyl-carrier protein] => NADP + Butyryl-ACP in the cytosol. Butyryl-[acyl-carrier protein]:malonyl-CoA C-acyltransferase(decarboxylating, oxoacyl- and enoyl-reducing and thioester-hydrolysing) (EC 1.3.1.39, 1.3.1.10), no gene assigned.
- (R)-3-Hydroxyacyl-[acyl-carrier protein] <=> H2O + But-2-enoyl-[acyl-carrier protein] in the cytosol. 3-hydroxyacyl-[acyl-carrier-protein] dehydratase (n-C4:0) (EC 4.2.1.59, 4.2.1.58, 4.2.1.60, 4.2.1.61), encoded by NC_011144_1_25713_25213.
- D-3-Hydroxyhexanoyl-[acp] <=> H2O + (2E)-Hexenoyl-[acp] in the cytosol. (3R)-3-Hydroxybutanoyl-[acyl-carrier-protein] hydro-lyase (EC 2.3.1.86), encoded by NC_011144_1_1326487_1327887 or NC_011144_1_1526138_1527742 or NC_011144_1_2136896_2138434 or NC_011144_1_2306868_2308439 or NC_011144_1_2389174_2390700 or NC_011144_1_25713_25213 or NC_011144_1_2878991_2877495 or NC_011144_1_2881995_2880433 or NC_011144_1_3138353_3136779 or NC_011144_1_3489479_3490900 or NC_011144_1_3738703_3737072 or NC_011144_1_726438_727973.
- H+ + NADH + (2E)-Hexenoyl-[acp] => NAD + Hexanoyl-ACP in the cytosol. Hexanoyl-[acyl-carrier protein]:malonyl-CoA C-acyltransferase(decarboxylating, oxoacyl- and enoyl-reducing) (EC 2.3.1.86), encoded by NC_011144_1_1326487_1327887 or NC_011144_1_1526138_1527742 or NC_011144_1_2136896_2138434 or NC_011144_1_2306868_2308439 or NC_011144_1_23624_22857 or NC_011144_1_2389174_2390700 or NC_011144_1_2878991_2877495 or NC_011144_1_2881995_2880433 or NC_011144_1_3138353_3136779 or NC_011144_1_3489479_3490900 or NC_011144_1_3738703_3737072 or NC_011144_1_726438_727973.
- H+ + Hexanoyl-ACP + Malonyl-acyl-carrierprotein- => CO2 + 3-oxooctanoyl-acp + ACP in the cytosol. hexanoyl-[acyl-carrier protein]:malonyl-[acyl-carrier-protein] C-acyltransferase (decarboxylating) (EC 2.3.1.179, 2.3.1.41), encoded by NC_011144_1_1326487_1327887 or NC_011144_1_1526138_1527742 or NC_011144_1_1760695_1761966 or NC_011144_1_1866326_1865367 or NC_011144_1_2136896_2138434 or NC_011144_1_2306868_2308439 or NC_011144_1_2389174_2390700 or NC_011144_1_25168_23960 or NC_011144_1_2878991_2877495 or NC_011144_1_2881995_2880433 or NC_011144_1_3138353_3136779 or NC_011144_1_3489479_3490900 or NC_011144_1_3738703_3737072 or NC_011144_1_726438_727973.
- NADP + (R)-3-Hydroxyoctanoyl-[acyl-carrier protein] <=> H+ + NADPH + 3-oxooctanoyl-acp in the cytosol. (3R)-3-Hydroxyoctanoyl-[acyl-carrier-protein]:NADP+ oxidoreductase (EC 2.3.1.86), encoded by NC_011144_1_1326487_1327887 or NC_011144_1_1526138_1527742 or NC_011144_1_1759508_1760245 or NC_011144_1_2136896_2138434 or NC_011144_1_2306868_2308439 or NC_011144_1_2389174_2390700 or NC_011144_1_2878991_2877495 or NC_011144_1_2881995_2880433 or NC_011144_1_3138353_3136779 or NC_011144_1_3489479_3490900 or NC_011144_1_3738703_3737072 or NC_011144_1_726438_727973.
- H+ + NADPH + (2E)-Hexenoyl-[acp] => NADP + Hexanoyl-ACP in the cytosol. Hexanoyl-[acyl-carrier protein]:oxoacyl- and enoyl-reducing and thioester-hydrolysing) (EC 2.3.1.86, 2.3.1.85), encoded by NC_011144_1_1326487_1327887 or NC_011144_1_1526138_1527742 or NC_011144_1_2136896_2138434 or NC_011144_1_2306868_2308439 or NC_011144_1_2389174_2390700 or NC_011144_1_2878991_2877495 or NC_011144_1_2881995_2880433 or NC_011144_1_3138353_3136779 or NC_011144_1_3489479_3490900 or NC_011144_1_3738703_3737072 or NC_011144_1_726438_727973.
- R-3-hydroxypalmitoyl-acyl-carrierprotein- <=> H2O + (2E)-Hexadecenoyl-[acp] in the cytosol. (3R)-3-Hydroxypalmitoyl-[acyl-carrier-protein] hydro-lyase (EC 2.3.1.86), encoded by NC_011144_1_1326487_1327887 or NC_011144_1_1526138_1527742 or NC_011144_1_2136896_2138434 or NC_011144_1_2306868_2308439 or NC_011144_1_2389174_2390700 or NC_011144_1_25713_25213 or NC_011144_1_2878991_2877495 or NC_011144_1_2881995_2880433 or NC_011144_1_3138353_3136779 or NC_011144_1_3489479_3490900 or NC_011144_1_3738703_3737072 or NC_011144_1_726438_727973.
- H+ + NADH + (2E)-Hexadecenoyl-[acp] => NAD + hexadecanoyl-acp in the cytosol. Hexadecanoyl-[acyl-carrier protein]:malonyl-CoA C-acyltransferase(decarboxylating, oxoacyl- and enoyl-reducing) (EC 2.3.1.86), encoded by NC_011144_1_1326487_1327887 or NC_011144_1_1526138_1527742 or NC_011144_1_2136896_2138434 or NC_011144_1_2306868_2308439 or NC_011144_1_23624_22857 or NC_011144_1_2389174_2390700 or NC_011144_1_2878991_2877495 or NC_011144_1_2881995_2880433 or NC_011144_1_3138353_3136779 or NC_011144_1_3489479_3490900 or NC_011144_1_3738703_3737072 or NC_011144_1_726438_727973.
- H+ + NADPH + (2E)-Hexadecenoyl-[acp] => NADP + hexadecanoyl-acp in the cytosol. Hexadecanoyl-[acyl-carrier protein:malonyl-CoA C-acyltransferase(decarboxylating, oxoacyl- and enoyl-reducing and thioester-hydrolysing) (EC 2.3.1.86, 2.3.1.85), encoded by NC_011144_1_1326487_1327887 or NC_011144_1_1526138_1527742 or NC_011144_1_2136896_2138434 or NC_011144_1_2306868_2308439 or NC_011144_1_2389174_2390700 or NC_011144_1_2878991_2877495 or NC_011144_1_2881995_2880433 or NC_011144_1_3138353_3136779 or NC_011144_1_3489479_3490900 or NC_011144_1_3738703_3737072 or NC_011144_1_726438_727973.
- H+ + NADH + (2E)-Hexadecenoyl-[acp] => NAD + Palmitoyl-ACP in the cytosol. trans hexadecenoyl-[acp] reductase (EC 1.3.1.9), encoded by NC_011144_1_23624_22857.
- H+ + NADPH + (2E)-Hexadecenoyl-[acp] <=> NADP + Palmitoyl-ACP in the cytosol. trans hexadecenoyl-[acp] reductase (NADPH, B-specific) (EC 1.3.1.39, 1.3.1.10), no gene assigned.
- (R)-3-Hydroxyoctanoyl-[acyl-carrier protein] => H2O + (2E)-Octenoyl-[acp] in the cytosol. (3R)-3-Hydroxybutanoyl-[acyl-carrier-protein] hydro-lyase (EC 2.3.1.86), encoded by NC_011144_1_1326487_1327887 or NC_011144_1_1526138_1527742 or NC_011144_1_2136896_2138434 or NC_011144_1_2306868_2308439 or NC_011144_1_2389174_2390700 or NC_011144_1_25713_25213 or NC_011144_1_2878991_2877495 or NC_011144_1_2881995_2880433 or NC_011144_1_3138353_3136779 or NC_011144_1_3489479_3490900 or NC_011144_1_3738703_3737072 or NC_011144_1_726438_727973.
- H+ + NADH + (2E)-Octenoyl-[acp] => NAD + Octanoyl-ACP in the cytosol. Octanoyl-[acyl-carrier protein]:malonyl-CoA C-acyltransferase(decarboxylating, oxoacyl- and enoyl-reducing) (EC 2.3.1.86), encoded by NC_011144_1_1326487_1327887 or NC_011144_1_1526138_1527742 or NC_011144_1_2136896_2138434 or NC_011144_1_2306868_2308439 or NC_011144_1_23624_22857 or NC_011144_1_2389174_2390700 or NC_011144_1_2878991_2877495 or NC_011144_1_2881995_2880433 or NC_011144_1_3138353_3136779 or NC_011144_1_3489479_3490900 or NC_011144_1_3738703_3737072 or NC_011144_1_726438_727973.
- H+ + Octanoyl-ACP + Malonyl-acyl-carrierprotein- => CO2 + 3-oxodecanoyl-acp + ACP in the cytosol. Octanoyl-[acyl-carrier protein]:malonyl-[acyl-carrier-protein] C-acyltransferase (decarboxylating) (EC 2.3.1.179, 2.3.1.41), encoded by NC_011144_1_1326487_1327887 or NC_011144_1_1526138_1527742 or NC_011144_1_1760695_1761966 or NC_011144_1_1866326_1865367 or NC_011144_1_2136896_2138434 or NC_011144_1_2306868_2308439 or NC_011144_1_2389174_2390700 or NC_011144_1_25168_23960 or NC_011144_1_2878991_2877495 or NC_011144_1_2881995_2880433 or NC_011144_1_3138353_3136779 or NC_011144_1_3489479_3490900 or NC_011144_1_3738703_3737072 or NC_011144_1_726438_727973.
- H+ + NADPH + 3-oxodecanoyl-acp => NADP + (R)-3-Hydroxydecanoyl-[acyl-carrier protein] in the cytosol. (3R)-3-Hydroxydecanoyl-[acyl-carrier-protein]:NADP+ oxidoreductase (EC 2.3.1.86), encoded by NC_011144_1_1326487_1327887 or NC_011144_1_1526138_1527742 or NC_011144_1_1759508_1760245 or NC_011144_1_2136896_2138434 or NC_011144_1_2306868_2308439 or NC_011144_1_2389174_2390700 or NC_011144_1_2878991_2877495 or NC_011144_1_2881995_2880433 or NC_011144_1_3138353_3136779 or NC_011144_1_3489479_3490900 or NC_011144_1_3738703_3737072 or NC_011144_1_726438_727973.
- (R)-3-Hydroxydecanoyl-[acyl-carrier protein] <=> H2O + (2E)-Decenoyl-[acp] in the cytosol. (3R)-3-Hydroxybutanoyl-[acyl-carrier-protein] hydro-lyase (EC 2.3.1.86), encoded by NC_011144_1_1326487_1327887 or NC_011144_1_1526138_1527742 or NC_011144_1_2136896_2138434 or NC_011144_1_2306868_2308439 or NC_011144_1_2389174_2390700 or NC_011144_1_25713_25213 or NC_011144_1_2878991_2877495 or NC_011144_1_2881995_2880433 or NC_011144_1_3138353_3136779 or NC_011144_1_3489479_3490900 or NC_011144_1_3738703_3737072 or NC_011144_1_726438_727973.
- H+ + NADH + (2E)-Decenoyl-[acp] => NAD + Decanoyl-ACP in the cytosol. Decanoyl-[acyl-carrier protein]:malonyl-CoA C-acyltransferase(decarboxylating, oxoacyl- and enoyl-reducing) (EC 2.3.1.86), encoded by NC_011144_1_1326487_1327887 or NC_011144_1_1526138_1527742 or NC_011144_1_2136896_2138434 or NC_011144_1_2306868_2308439 or NC_011144_1_23624_22857 or NC_011144_1_2389174_2390700 or NC_011144_1_2878991_2877495 or NC_011144_1_2881995_2880433 or NC_011144_1_3138353_3136779 or NC_011144_1_3489479_3490900 or NC_011144_1_3738703_3737072 or NC_011144_1_726438_727973.
- H+ + Decanoyl-ACP + Malonyl-acyl-carrierprotein- => CO2 + 3-oxododecanoyl-acp + ACP in the cytosol. Decanoyl-[acyl-carrier protein]:malonyl-[acyl-carrier-protein] C-acyltransferase (decarboxylating) (EC 2.3.1.179, 2.3.1.41), encoded by NC_011144_1_1326487_1327887 or NC_011144_1_1526138_1527742 or NC_011144_1_1760695_1761966 or NC_011144_1_1866326_1865367 or NC_011144_1_2136896_2138434 or NC_011144_1_2306868_2308439 or NC_011144_1_2389174_2390700 or NC_011144_1_25168_23960 or NC_011144_1_2878991_2877495 or NC_011144_1_2881995_2880433 or NC_011144_1_3138353_3136779 or NC_011144_1_3489479_3490900 or NC_011144_1_3738703_3737072 or NC_011144_1_726438_727973.
- NADP + D-3-Hydroxydodecanoyl-[acp] <=> H+ + NADPH + 3-oxododecanoyl-acp in the cytosol. (3R)-3-Hydroxydodecanoyl-[acyl-carrier-protein]:NADP+ oxidoreductase (EC 2.3.1.86), encoded by NC_011144_1_1326487_1327887 or NC_011144_1_1526138_1527742 or NC_011144_1_1759508_1760245 or NC_011144_1_2136896_2138434 or NC_011144_1_2306868_2308439 or NC_011144_1_2389174_2390700 or NC_011144_1_2878991_2877495 or NC_011144_1_2881995_2880433 or NC_011144_1_3138353_3136779 or NC_011144_1_3489479_3490900 or NC_011144_1_3738703_3737072 or NC_011144_1_726438_727973.
- H2O + Decanoyl-ACP => H+ + ACP + Decanoate in the cytosol. fatty-acyl-ACP hydrolase (EC 3.1.2.14), no gene assigned.
- H+ + NADPH + (2E)-Decenoyl-[acp] => NADP + Decanoyl-ACP in the cytosol. Decanoyl-[acyl-carrier protein]:malonyl-CoA C-acyltransferase(decarboxylating, oxoacyl- and enoyl-reducing and thioester-hydrolysing) (EC 2.3.1.86, 2.3.1.85), encoded by NC_011144_1_1326487_1327887 or NC_011144_1_1526138_1527742 or NC_011144_1_2136896_2138434 or NC_011144_1_2306868_2308439 or NC_011144_1_2389174_2390700 or NC_011144_1_2878991_2877495 or NC_011144_1_2881995_2880433 or NC_011144_1_3138353_3136779 or NC_011144_1_3489479_3490900 or NC_011144_1_3738703_3737072 or NC_011144_1_726438_727973.
- H2O + Octanoyl-ACP => H+ + ACP + octanoate in the cytosol. fatty-acyl-ACP hydrolase (EC 3.1.2.14), no gene assigned.
- H+ + NADPH + (2E)-Octenoyl-[acp] => NADP + Octanoyl-ACP in the cytosol. Octanoyl-[acyl-carrier protein]:malonyl-CoA C-acyltransferase(decarboxylating, oxoacyl- and enoyl-reducing and thioester-hydrolysing) (EC 2.3.1.86, 2.3.1.85), encoded by NC_011144_1_1326487_1327887 or NC_011144_1_1526138_1527742 or NC_011144_1_2136896_2138434 or NC_011144_1_2306868_2308439 or NC_011144_1_2389174_2390700 or NC_011144_1_2878991_2877495 or NC_011144_1_2881995_2880433 or NC_011144_1_3138353_3136779 or NC_011144_1_3489479_3490900 or NC_011144_1_3738703_3737072 or NC_011144_1_726438_727973.
- HMA <=> H2O + (2E)-Tetradecenoyl-[acp] in the cytosol. (3R)-3-Hydroxypalmitoyl-[acyl-carrier-protein] hydro-lyase (EC 2.3.1.86), encoded by NC_011144_1_1326487_1327887 or NC_011144_1_1526138_1527742 or NC_011144_1_2136896_2138434 or NC_011144_1_2306868_2308439 or NC_011144_1_2389174_2390700 or NC_011144_1_25713_25213 or NC_011144_1_2878991_2877495 or NC_011144_1_2881995_2880433 or NC_011144_1_3138353_3136779 or NC_011144_1_3489479_3490900 or NC_011144_1_3738703_3737072 or NC_011144_1_726438_727973.
- H+ + NADH + (2E)-Tetradecenoyl-[acp] => NAD + Myristoyl-ACP in the cytosol. Tetradecanoyl-[acyl-carrier protein]:malonyl-CoA C-acyltransferase(decarboxylating, oxoacyl- and enoyl-reducing) (EC 2.3.1.86), encoded by NC_011144_1_1326487_1327887 or NC_011144_1_1526138_1527742 or NC_011144_1_2136896_2138434 or NC_011144_1_2306868_2308439 or NC_011144_1_23624_22857 or NC_011144_1_2389174_2390700 or NC_011144_1_2878991_2877495 or NC_011144_1_2881995_2880433 or NC_011144_1_3138353_3136779 or NC_011144_1_3489479_3490900 or NC_011144_1_3738703_3737072 or NC_011144_1_726438_727973.
- H+ + Myristoyl-ACP + Malonyl-acyl-carrierprotein- => CO2 + 3-oxohexadecanoyl-acp + ACP in the cytosol. Tetradecanoyl-[acyl-carrier protein]:malonyl-[acyl-carrier-protein] C-acyltransferase (decarboxylating) (EC 2.3.1.179, 2.3.1.41), encoded by NC_011144_1_1326487_1327887 or NC_011144_1_1526138_1527742 or NC_011144_1_1760695_1761966 or NC_011144_1_1866326_1865367 or NC_011144_1_2136896_2138434 or NC_011144_1_2306868_2308439 or NC_011144_1_2389174_2390700 or NC_011144_1_25168_23960 or NC_011144_1_2878991_2877495 or NC_011144_1_2881995_2880433 or NC_011144_1_3138353_3136779 or NC_011144_1_3489479_3490900 or NC_011144_1_3738703_3737072 or NC_011144_1_726438_727973.
- NADP + R-3-hydroxypalmitoyl-acyl-carrierprotein- <=> H+ + NADPH + 3-oxohexadecanoyl-acp in the cytosol. (3R)-3-Hydroxypalmitoyl-[acyl-carrier-protein]:NADP+ oxidoreductase (EC 2.3.1.86), encoded by NC_011144_1_1326487_1327887 or NC_011144_1_1526138_1527742 or NC_011144_1_1759508_1760245 or NC_011144_1_2136896_2138434 or NC_011144_1_2306868_2308439 or NC_011144_1_2389174_2390700 or NC_011144_1_2878991_2877495 or NC_011144_1_2881995_2880433 or NC_011144_1_3138353_3136779 or NC_011144_1_3489479_3490900 or NC_011144_1_3738703_3737072 or NC_011144_1_726438_727973.
- H2O + Myristoyl-ACP => H+ + ACP + Myristic acid in the cytosol. fatty-acyl-ACP hydrolase (EC 3.1.2.14), no gene assigned.
- H+ + NADPH + (2E)-Tetradecenoyl-[acp] => NADP + Myristoyl-ACP in the cytosol. Tetradecanoyl-[acyl-carrier protein]:malonyl-CoA C-acyltransferase(decarboxylating, oxoacyl- and enoyl-reducing and thioester-hydrolysing) (EC 2.3.1.86, 2.3.1.85), encoded by NC_011144_1_1326487_1327887 or NC_011144_1_1526138_1527742 or NC_011144_1_2136896_2138434 or NC_011144_1_2306868_2308439 or NC_011144_1_2389174_2390700 or NC_011144_1_2878991_2877495 or NC_011144_1_2881995_2880433 or NC_011144_1_3138353_3136779 or NC_011144_1_3489479_3490900 or NC_011144_1_3738703_3737072 or NC_011144_1_726438_727973.
- NADP + (R)-3-Hydroxybutanoyl-[acyl-carrier protein] <=> H+ + NADPH + Acetoacetyl-ACP in the cytosol. (3R)-3-Hydroxybutanoyl-[acyl-carrier protein]:NADP+ oxidoreductase (EC 2.3.1.86), encoded by NC_011144_1_1326487_1327887 or NC_011144_1_1526138_1527742 or NC_011144_1_1759508_1760245 or NC_011144_1_2136896_2138434 or NC_011144_1_2306868_2308439 or NC_011144_1_2389174_2390700 or NC_011144_1_2878991_2877495 or NC_011144_1_2881995_2880433 or NC_011144_1_3138353_3136779 or NC_011144_1_3489479_3490900 or NC_011144_1_3738703_3737072 or NC_011144_1_726438_727973.
- H+ + Malonyl-acyl-carrierprotein- + Acetyl-ACP => CO2 + Acetoacetyl-ACP + ACP in the cytosol. Acyl-[acyl-carrier-protein]:malonyl-[acyl-carrier-protein] C-acyltransferase (decarboxylating) (EC 2.3.1.179, 2.3.1.41), encoded by NC_011144_1_1326487_1327887 or NC_011144_1_1526138_1527742 or NC_011144_1_1760695_1761966 or NC_011144_1_1866326_1865367 or NC_011144_1_2136896_2138434 or NC_011144_1_2306868_2308439 or NC_011144_1_2389174_2390700 or NC_011144_1_25168_23960 or NC_011144_1_2878991_2877495 or NC_011144_1_2881995_2880433 or NC_011144_1_3138353_3136779 or NC_011144_1_3489479_3490900 or NC_011144_1_3738703_3737072 or NC_011144_1_726438_727973.
- H+ + NADPH + (2E)-Dodecenoyl-[acp] => NADP + Dodecanoyl-ACP in the cytosol. Dodecanoyl-[acyl-carrier protein]: malonyl-CoA C-acyltransferase(decarboxylating, oxoacyl- and enoyl-reducing and thioester-hydrolysing) (EC 2.3.1.86, 2.3.1.85), encoded by NC_011144_1_1326487_1327887 or NC_011144_1_1526138_1527742 or NC_011144_1_2136896_2138434 or NC_011144_1_2306868_2308439 or NC_011144_1_2389174_2390700 or NC_011144_1_2878991_2877495 or NC_011144_1_2881995_2880433 or NC_011144_1_3138353_3136779 or NC_011144_1_3489479_3490900 or NC_011144_1_3738703_3737072 or NC_011144_1_726438_727973.
- H+ + NADH + trans-2,3-Dehydroacyl-[acyl-carrier protein] => NAD + Acyl-[acyl-carrier protein] in the cytosol. acyl-[acyl-carrier-protein]:NAD+ oxidoreductase (EC 1.3.1.9), encoded by NC_011144_1_23624_22857.
- H+ + NADPH + trans-2,3-Dehydroacyl-[acyl-carrier protein] => NADP + Acyl-[acyl-carrier protein] in the cytosol. Acyl-[acyl-carrier protein]:NADP+ oxidoreductase (A-specific) (EC 1.3.1.39, 1.3.1.10), no gene assigned.
- R-3-hydroxypalmitoyl-acyl-carrierprotein- <=> H2O + 2-Hexadecenoyl-[acyl-carrier protein] in the cytosol. (3R)-3-Hydroxypalmitoyl-[acyl-carrier protein] hydro-lyase (EC 4.2.1.59, 4.2.1.58, 4.2.1.60, 4.2.1.61), encoded by NC_011144_1_25713_25213.
- H+ + NADH + (2E)-Octadecenoyl-[acp] => NAD + Stearoyl-[acyl-carrier protein] in the cytosol. rxn07579 (EC 1.3.1.9), encoded by NC_011144_1_23624_22857.
- H2O + Stearoyl-[acyl-carrier protein] => H+ + ACP + ocdca in the cytosol. RXN-9548 (EC 3.1.2.14), no gene assigned.
- H+ + NADPH + 3-oxo-cis-dodec-5-enoyl-[acyl-carrier protein] <=> NADP + (R)-3-hydroxy-cis-dodec-5-enoyl-[acyl-carrier protein] in the cytosol. 3-oxoacyl-[acyl-carrier-protein] reductase (n-C12:1) (EC 1.1.1.100), encoded by NC_011144_1_1759508_1760245.
- (R)-3-hydroxy-cis-dodec-5-enoyl-[acyl-carrier protein] => H2O + trans-3-cis-5-dodecenoyl-[acyl-carrier protein] in the cytosol. 3-hydroxyacyl-[acyl-carrier-protein] dehydratase (n-C12:1) (EC 4.2.1.59, 4.2.1.58, 4.2.1.60, 4.2.1.61), encoded by NC_011144_1_25713_25213.
- H+ + NADH + trans-3-cis-5-dodecenoyl-[acyl-carrier protein] <=> NAD + cis-dodec-5-enoyl-[acyl-carrier protein] in the cytosol. enoyl-[acyl-carrier-protein] reductase (NADH) (n-C12:1) (EC 1.3.1.9), encoded by NC_011144_1_23624_22857.
- H+ + NADPH + trans-3-cis-5-dodecenoyl-[acyl-carrier protein] <=> NADP + cis-dodec-5-enoyl-[acyl-carrier protein] in the cytosol. enoyl-[acyl-carrier-protein] reductase (NADPH) (n-C12:1) (EC 1.3.1.39, 1.3.1.10), no gene assigned.
- H+ + NADPH + 3-oxo-cis-myristol-7-eoyl-[acyl-carrier protein] <=> NADP + (R)-3-hydroxy-cis-myristol-7-eoyl-[acyl-carrier protein] in the cytosol. 3-oxoacyl-[acyl-carrier-protein] reductase (n-C14:1) (EC 1.1.1.100), encoded by NC_011144_1_1759508_1760245.
- (R)-3-hydroxy-cis-myristol-7-eoyl-[acyl-carrier protein] => H2O + trans-3-cis-7-myristoleoyl-[acyl-carrier protein] in the cytosol. 3-hydroxyacyl-[acyl-carrier-protein] dehydratase (n-C14:1) (EC 4.2.1.59, 4.2.1.58, 4.2.1.60, 4.2.1.61), encoded by NC_011144_1_25713_25213.
- H+ + NADH + trans-3-cis-7-myristoleoyl-[acyl-carrier protein] <=> NAD + Tetradecenoyl-ACP in the cytosol. enoyl-[acyl-carrier-protein] reductase (NADH) (n-C14:1) (EC 1.3.1.9), encoded by NC_011144_1_23624_22857.
- H+ + NADPH + trans-3-cis-7-myristoleoyl-[acyl-carrier protein] <=> NADP + Tetradecenoyl-ACP in the cytosol. enoyl-[acyl-carrier-protein] reductase (NADPH) (n-C14:1) (EC 1.3.1.39, 1.3.1.10), no gene assigned.
- H+ + NADPH + 3-oxo-cis-palm-9-eoyl-[acyl-carrier protein] <=> NADP + (R)-3-hydroxy-cis-palm-9-eoyl-[acyl-carrier protein] in the cytosol. 3-oxoacyl-[acyl-carrier-protein] reductase (n-C16:1) (EC 1.1.1.100), encoded by NC_011144_1_1759508_1760245.
- (R)-3-hydroxy-cis-palm-9-eoyl-[acyl-carrier protein] => H2O + trans-3-cis-9-palmitoleoyl-[acyl-carrier protein] in the cytosol. 3-hydroxyacyl-[acyl-carrier-protein] dehydratase (n-C16:1) (EC 4.2.1.59, 4.2.1.58, 4.2.1.60, 4.2.1.61), encoded by NC_011144_1_25713_25213.
- H+ + NADH + trans-3-cis-9-palmitoleoyl-[acyl-carrier protein] <=> NAD + Hexadecenoyl-ACP in the cytosol. enoyl-[acyl-carrier-protein] reductase (NADH) (n-C16:1) (EC 1.3.1.9), encoded by NC_011144_1_23624_22857.
- H+ + NADPH + trans-3-cis-9-palmitoleoyl-[acyl-carrier protein] <=> NADP + Hexadecenoyl-ACP in the cytosol. enoyl-[acyl-carrier-protein] reductase (NADPH) (n-C16:1) (EC 1.3.1.39, 1.3.1.10), no gene assigned.
- H+ + NADPH + 3-Oxooctadecanoyl-[acyl-carrier protein] <=> NADP + R-3-Hydroxyoctadecanoyl-acyl-carrierprotein- in the cytosol. 3-oxoacyl-[acyl-carrier-protein] reductase (n-C18:0) (EC 1.1.1.100), encoded by NC_011144_1_1759508_1760245.
- R-3-Hydroxyoctadecanoyl-acyl-carrierprotein- => H2O + trans-octadec-2-enoyl-[acyl-carrier protein] in the cytosol. 3-hydroxyacyl-[acyl-carrier-protein] dehydratase (n-C18:0) (EC 4.2.1.59, 4.2.1.58, 4.2.1.60, 4.2.1.61), encoded by NC_011144_1_25713_25213.
- H+ + NADPH + 3-oxo-cis-vacc-11-enoyl-[acyl-carrier protein] <=> NADP + (R)-3-hydroxy-cis-vacc-11-enoyl-[acyl-carrier protein] in the cytosol. 3-oxoacyl-[acyl-carrier-protein] reductase (n-C18:1) (EC 1.1.1.100), encoded by NC_011144_1_1759508_1760245.
- (R)-3-hydroxy-cis-vacc-11-enoyl-[acyl-carrier protein] => H2O + trans-3-cis-11-vacceoyl-[acyl-carrier protein] in the cytosol. 3-hydroxyacyl-[acyl-carrier-protein] dehydratase (n-C18:1) (EC 4.2.1.59, 4.2.1.58, 4.2.1.60, 4.2.1.61), encoded by NC_011144_1_25713_25213.
- H+ + NADH + trans-3-cis-11-vacceoyl-[acyl-carrier protein] <=> NAD + Octadecenoyl-ACP in the cytosol. enoyl-[acyl-carrier-protein] reductase (NADH) (n-C18:1) (EC 1.3.1.9), encoded by NC_011144_1_23624_22857.
- H+ + NADPH + trans-3-cis-11-vacceoyl-[acyl-carrier protein] <=> NADP + Octadecenoyl-ACP in the cytosol. enoyl-[acyl-carrier-protein] reductase (NADPH) (n-C18:1) (EC 1.3.1.39, 1.3.1.10), no gene assigned.
- H2O + Octadecanoyl-ACP => H+ + ACP + ocdca in the cytosol. fatty-acyl-ACP hydrolase (EC 3.1.2.14), no gene assigned.

Genes: NC_011144_1_2259604_2258531, NC_011144_1_2675833_2674814, NC_011144_1_1953383_1952433, NC_011144_1_2394185_2395129, NC_011144_1_1326487_1327887, NC_011144_1_1526138_1527742, NC_011144_1_2136896_2138434, NC_011144_1_2306868_2308439, NC_011144_1_23624_22857, NC_011144_1_2389174_2390700, NC_011144_1_2878991_2877495, NC_011144_1_2881995_2880433, NC_011144_1_3138353_3136779, NC_011144_1_3489479_3490900, NC_011144_1_3738703_3737072, NC_011144_1_726438_727973, NC_011144_1_25713_25213, NC_011144_1_1759508_1760245, NC_011144_1_1760695_1761966, NC_011144_1_1866326_1865367, NC_011144_1_25168_23960, NC_011143_1_166712_164898, NC_011143_1_252048_249799, NC_011144_1_1187991_1190270, NC_011144_1_1671733_1669280, NC_011144_1_1673656_1675590, NC_011144_1_3221636_3219561